Arginine and proline metabolism in Mus musculus
Subsystem of mouse brain-specific GEM (BaloniLab/iMiceBrain), a genome-scale metabolic model of Mus musculus. It holds 35 reactions and 26 genes.

reaction | equation | compartment | EC | gene rule | PMID
ADMDC: Adenosylmethionine decarboxylase | H+ + S-Adenosyl-L-Methionine → CO2 + S-Adenosylmethioninamine | cytoplasm | 4.1.1.50 | Amd1 or Amd2 | -
r0145: L-Arginine, NADPH:Oxygen Oxidoreductase (Nitric-Oxide-Forming) | L-Arginine + 2 Oxygen + 2 NADPH → 2 H2O + 2 NADP+ + L-Citrulline + Nitric Oxide | cytoplasm | - | Nos2 or Nos1 or Nos3 | -
PTRCAT1: Putrescine acetyltransferase | Acetyl Coenzyme A + Putrescine → H+ + CoA + N-Acetylputrescine | cytoplasm | 2.3.1.57 | Sat1 or Sat2 | -
APRTO2: N acetylputrescine oxygen oxireductase  deaminating | H2O + Oxygen + N-Acetylputrescine → 4-Acetamidobutanal + Hydrogen Peroxide + Ammonium | cytoplasm | 1.4.3.4 | Maoa or Maob | -
NABTNO: N4 AcetylaminobutanalNAD oxidoreductase | H2O + NAD+ + 4-Acetamidobutanal → 2 H+ + NADH + 4-Acetamidobutanoate | cytoplasm | 1.2.1.3 | Aldh1a2 or Aldh7a1 or Aldh1a1 or Aldh3a2 or Aldh9a1 | -
P5CR: Pyrroline-5-carboxylate reductase | 2 H+ + NADPH + 1-Pyrroline-5-Carboxylate → NADP+ + L-Proline | cytoplasm | 1.5.1.2 | Pycr2 or Pycr3 or Pycr1 | -
PROAKGOX1: Prolyl 4-hydroxylase | Oxygen + 2-Oxoglutarate + L-Proline → CO2 + Succinate + Trans-4-Hydroxy-L-Proline | cytoplasm | 1.14.11.2 | P4ha2 or P4ha1 or P4ha3 | -
HPROb: L hydroxyproline reductase  NADP | 2 H+ + NADPH + L-1-Pyrroline-3-Hydroxy-5-Carboxylate ⇌ NADP+ + Trans-4-Hydroxy-L-Proline | cytoplasm | 1.5.1.12, 1.5.1.2 | Pycr2 or Pycr1 | -
HPROx: Trans-4-Hydroxy-L-proline:NAD+ 5-oxidoreductase Arginine and proline metabolism EC:1.5.1.2 | NAD+ + Trans-4-Hydroxy-L-Proline ⇌ 2 H+ + NADH + L-1-Pyrroline-3-Hydroxy-5-Carboxylate | cytoplasm | 1.5.1.12, 1.5.1.2 | Pycr2 or Pycr1 | -
HMR_4782: HMR 4782 | H+ + Oxygen + Trans-4-Hydroxy-L-Proline → 2 H2O + L-1-Pyrroline-3-Hydroxy-5-Carboxylate | cytoplasm | - | - | -
MTAP: 5  methylthioadenosine phosphorylase | Orthophosphate + 5-Methylthioadenosine → Adenine + 5-Methylthio-5-Deoxy-D-Ribose 1-Phosphate | cytoplasm | 2.4.2.28 | Mtap | -
MTRI: 5-methylthioribose-1-phosphate isomerase | 5-Methylthio-5-Deoxy-D-Ribose 1-Phosphate ⇌ 5-Methylthio-5-Deoxy-D-Ribulose 1-Phosphate | cytoplasm | 5.3.1.23 | - | -
MDRPD: 5-Methylthio-5-deoxy-D-ribulose 1-phosphate dehydratase | 5-Methylthio-5-Deoxy-D-Ribulose 1-Phosphate → H2O + 2,3-Diketo-5-Methylthio-1-Phosphopentane | cytoplasm | 4.2.1.109 | - | -
DKMPPD: 2,3-diketo-5-methylthio-1-phosphopentane degradation reaction | H2O + Oxygen + 2,3-Diketo-5-Methylthio-1-Phosphopentane → 2 H+ + Orthophosphate + Formate + 2-Keto-4-Methylthiobutyrate | cytoplasm | - | - | -
NOS1: L-Arginine,NADPH:oxygen oxidoreductase (N-(omega)-hydroxyarginine-forming) | H+ + L-Arginine + Oxygen + NADPH → H2O + NADP+ + N-(Omega)-Hydroxyarginine | cytoplasm | 1.14.13.39 | Nos3 or Nos1 or Nos2 | -
NOS2_2: Nitric Oxide Synthase (No Forming) | Oxygen + NADPH + N-(Omega)-Hydroxyarginine → H+ + H2O + NADP+ + L-Citrulline + Nitric Oxide | cytoplasm | - | Nos3 or Nos1 or Nos2 | -
NOS2: Nitric Oxide Synthase (NO forming) | 2 Oxygen + NADPH + 2 N-(Omega)-Hydroxyarginine → H+ + 2 H2O + NADP+ + 2 L-Citrulline + 2 Nitric Oxide | cytoplasm | 1.14.13.39 | Nos2 or Nos1 or Nos3 | -
PTRCOX1: Putrescine:oxygen oxidoreductase (deaminating) | H2O + Oxygen + Putrescine → Hydrogen Peroxide + Ammonium + 4-Aminobutanal | cytoplasm | 1.4.3.10, 1.4.3.22, 1.4.3.6 | Aoc1 | -
HMR_4422: L-Ornithine Carboxy-Lyase (Putrescine-Forming) | H+ + Ornithine → CO2 + Putrescine | extracellular | - | Odc1 | -
ARGDr: Arginine deiminase | H2O + L-Arginine → Ammonium + L-Citrulline | cytoplasm | 3.5.3.6 | - | -
G5SADrm: L glutamate 5 semialdehyde dehydratase  reversible  mitochondrial | L-Glutamate 5-Semialdehyde ⇌ H+ + H2O + 1-Pyrroline-5-Carboxylate | mitochondrion | - | - | -
P5CRm: Pyrroline-5-carboxylate reductase, mitochondria | 2 H+ + NADPH + 1-Pyrroline-5-Carboxylate → NADP+ + L-Proline | mitochondrion | 1.5.1.2 | Pycr1 | -
HMR_4777: L-Proline, 2-Oxoglutarate:Oxygen Oxidoreductase (4-Hydroxylating) | 2-Oxoglutarate + Oxygen + L-Proline → CO2 + Succinate + Trans-4-Hydroxy-L-Proline | mitochondrion | - | P4ha2 or P4ha1 or P4ha3 | -
HPROxm: L hydroxyproline dehydrogenase  NAD   mitochondrial | NAD+ + Trans-4-Hydroxy-L-Proline ⇌ 2 H+ + NADH + L-1-Pyrroline-3-Hydroxy-5-Carboxylate | mitochondrion | 1.5.1.12, 1.5.1.2 | Pycr2 or Pycr1 | -
r0686: L-1-Pyrroline-3-hydroxy-5-carboxylate:NADP+ oxidoreductase Arginine and proline metabolism EC:1.5.1.12 | 2 H2O + NADP+ + L-1-Pyrroline-3-Hydroxy-5-Carboxylate ⇌ H+ + NADPH + Erythro-4-Hydroxy-L-Glutamate | mitochondrion | 1.2.1.88 | Aldh4a1 | -
EHGLATm: L erythro 4 Hydroxyglutamate2 oxoglutarate aminotransferase  mitochondrial | 2-Oxoglutarate + Erythro-4-Hydroxy-L-Glutamate → L-Glutamate + 4-Hydroxy-2-Oxoglutarate | mitochondrion | 2.6.1.23 | Got2 | -
DDPGAm: 2-dehydro-3-deoxy-phosphogluconate aldolase, mitochondrial | 4-Hydroxy-2-Oxoglutarate ⇌ Pyruvate + Glyoxylate | mitochondrion | 4.1.3.16, 4.1.3.42 | - | -
EHGLAT2m: L-erythro-4-Hydroxyglutamate:2-oxoglutarate aminotransferase 2, mitochondrial | Erythro-4-Hydroxy-L-Glutamate + Oxaloacetate → 4-Hydroxy-2-Oxoglutarate + L-Aspartate | mitochondrion | - | Got2 | -
PHCHGSm: L 1 Pyrroline 3 hydroxy 5 carboxylate spontaneous conversion to L 4 Hydroxyglutamate semialdehyde  mitochondrial | H+ + H2O + L-1-Pyrroline-3-Hydroxy-5-Carboxylate ⇌ L-4-Hydroxyglutamic Semialdehyde | mitochondrion | - | - | -
4HGLSDm: L 4 hydroxyglutamate semialdehyde dehydrogenase  mitochondrial | NAD+ + H2O + L-4-Hydroxyglutamic Semialdehyde → 2 H+ + NADH + Erythro-4-Hydroxy-L-Glutamate | mitochondrion | 1.2.1.88 | Aldh4a1 | -
PHCDm: L 1 pyrroline 3 hydroxy 5 carboxylate dehydrogenase | NAD+ + 2 H2O + L-1-Pyrroline-3-Hydroxy-5-Carboxylate → H+ + NADH + Erythro-4-Hydroxy-L-Glutamate | mitochondrion | 1.2.1.88, 1.5.1.12 | Aldh4a1 | -
HPROym: L hydroxyproline dehydrogenase  NADP   mitochondrial | NADP+ + Trans-4-Hydroxy-L-Proline → 2 H+ + NADPH + L-1-Pyrroline-3-Hydroxy-5-Carboxylate | mitochondrion | 1.5.1.12, 1.5.1.2 | Pycr2 or Pycr1 | -
HMR_4783: HMR 4783 | H+ + Oxygen + Trans-4-Hydroxy-L-Proline → 2 H2O + L-1-Pyrroline-3-Hydroxy-5-Carboxylate | mitochondrion | - | - | -
PROD2m: Proline dehydrogenase (m) | FAD + L-Proline → FADH2 + H+ + 1-Pyrroline-5-Carboxylate | mitochondrion | 1.5.-.-, 1.5.99.8 | Prodh | -
P5CRxm: Pyrroline-5-carboxylate reductase (m) | 2 H+ + NADH + 1-Pyrroline-5-Carboxylate → NAD+ + L-Proline | mitochondrion | 1.5.1.2, 1.5.99.8 | Pycr1 | -